# Cardiolipin Biosynthesis CL(i-15:0/16:0/17:0/a-17:0) (SMP0235922, PW237667)

Organism: Homo sapiens
Category: Metabolite Pathway / Metabolic

## Summary
Cardiolipin (CL) is an important component of the inner mitochondrial membrane where it constitutes about 20% of the total lipid composition. It is essential for the optimal function of numerous enzymes that are involved in mitochondrial energy metabolism (Wikipedia). Cardiolipin biosynthesis occurs mainly in the mitochondria, but there also exists an alternative synthesis route for CDP-diacylglycerol that takes place in the endoplasmic reticulum. This second route may supplement this pathway. All membrane-localized enzymes are coloured dark green in the image. First, dihydroxyacetone phosphate (or glycerone phosphate) from glycolysis is used by the cytosolic enzyme glycerol-3-phosphate dehydrogenase [NAD(+)] to synthesize sn-glycerol 3-phosphate. Second, the mitochondrial outer membrane enzyme glycerol-3-phosphate acyltransferase esterifies an acyl-group to the sn-1 position of sn-glycerol 3-phosphate to form 1-acyl-sn-glycerol 3-phosphate (lysophosphatidic acid or LPA). Third, the enzyme 1-acyl-sn-glycerol-3-phosphate acyltransferase converts LPA into phosphatidic acid (PA or 1,2-diacyl-sn-glycerol 3-phosphate) by esterifying an acyl-group to the sn-2 position of the glycerol backbone. PA is then transferred to the inner mitochondrial membrane to continue cardiolipin synthesis. Fourth, magnesium-dependent phosphatidate cytidylyltransferase catalyzes the conversion of PA into CDP-diacylglycerol. Fifth, CDP-diacylglycerol--glycerol-3-phosphate 3-phosphatidyltransferase synthesizes phosphatidylglycerophosphate (PGP). Sixth, phosphatidylglycerophosphatase and protein-tyrosine phosphatase dephosphorylates PGP to form phosphatidylglycerol (PG). Last, cardiolipin synthase catalyzes the synthesis of cardiolipin by transferring a phosphatidyl group from a second CDP-diacylglycerol to PG. It requires a divalent metal cation cofactor.

## Proteins
Glycerol-3-phosphate dehydrogenase [NAD(+)], cytoplasmic (GPD1, P21695); 1-Acyl-sn-glycerol-3-phosphate acyltransferase epsilon (AGPAT5, Q9NUQ2); Phosphatidate cytidylyltransferase 2 (CDS2, O95674); CDP-diacylglycerol--glycerol-3-phosphate 3-phosphatidyltransferase, mitochondrial (PGS1, Q32NB8); Phosphatidylglycerophosphatase and protein-tyrosine phosphatase 1 (PTPMT1, Q8WUK0); Cardiolipin synthase (CRLS1, Q9UJA2); Glycerol-3-phosphate acyltransferase

## Genes in the diagram
GPAM

## Metabolites
Coenzyme A; Cytidine monophosphate; Cytidine triphosphate; Dihydroxyacetone phosphate; Glycerol 3-phosphate; Hydrogen Ion; Isopentadecanoyl-CoA; LysoPA(i-15:0/0:0); NAD; NADH; PA(i-15:0/16:0); PG(16:0/16:0); Phosphate; Pyrophosphate; Water

## Reactions among these elements
1. Dihydroxyacetone phosphate + NADH => Glycerol 3-phosphate + NAD; catalysed by Glycerol-3-phosphate dehydrogenase [NAD(+)], cytoplasmic (GPD1)
2. Isopentadecanoyl-CoA + Glycerol 3-phosphate => Coenzyme A + LysoPA(i-15:0/0:0); catalysed by Glycerol-3-phosphate acyltransferase

## References
PMID 16678169, PMID 21173190, PMID 22409430, PMID 16460752, PMID 24549054, PMID 7772607, PMID 14702039, PMID 17974005